Path2Models BMID000000141087: Reactions with no subsystem (part 3 of 4)
Organism: Streptococcus salivarius (strain CCHSS3)
583 reactions and 361 genes.

- H(+) + NADH(2-) + a [pyruvate dehydrogenase E2 protein] N6-lipoyl-L-lysine ⇌ a [pyruvate dehydrogenase E2 protein] N6-dihydrolipoyl-L-lysine + NAD(+) in the intracellular. MNXR24110_i (EC 1.8.1.4), encoded by MetaCyc_GI6B_1053_MONOMER or MetaCyc_GI6B_1513_MONOMER.
- CoA + a [pyruvate dehydrogenase E2 protein] N6-S-acetyldihydrolipoyl-L-lysine ⇌ a [pyruvate dehydrogenase E2 protein] N6-dihydrolipoyl-L-lysine + acetyl-CoA(4-) in the intracellular. MNXR24111_i (EC 2.3.1.12), encoded by MetaCyc_GI6B_1054_MONOMER.
- H(+) + ADP + phosphate + malonyl-CoA ⇌ acetyl-CoA(4-) + ATP + bicarbonate in the intracellular. MNXR61852_i (EC 6.4.1.2), encoded by MetaCyc_GI6B_401_MONOMER or MetaCyc_GI6B_404_MONOMER or MetaCyc_GI6B_405_MONOMER or MetaCyc_GI6B_406_MONOMER.
- 2 H(+) + carbamoyl phosphate(2-) + 2 ADP + phosphate ⇌ NH4(+) + 2 ATP + bicarbonate in the intracellular. R07641 (EC 6.3.4.16, 6.3.5.5), encoded by MetaCyc_GI6B_1536_MONOMER or MetaCyc_GI6B_1537_MONOMER.
- H(+) + a carboxylated-biotinylated [BCCP dimer] + ADP + phosphate ⇌ ATP + bicarbonate + a biotinylated [BCCP dimer] in the intracellular. MNXR20175_i (EC 6.3.4.14), no gene assigned.
- oxaloacetate + phosphate ⇌ bicarbonate + phosphoenolpyruvate in the intracellular. MNXR6776_i (EC 4.1.1.31), encoded by MetaCyc_GI6B_1296_MONOMER.
- pyruvate + 3'-phospho-L-histidine ⇌ a [protein]-L-histidine + phosphoenolpyruvate in the intracellular. MNXR61613_i (EC 2.7.3.9), encoded by MetaCyc_GI6B_1267_MONOMER.
- 3'-phospho-L-histidine + alpha-lactose ⇌ lactose 6-phosphate + a [protein]-L-histidine in the intracellular. MNXR62005_i (EC 2.7.1.69), encoded by MetaCyc_GI6B_332_MONOMER or MetaCyc_GI6B_333_MONOMER or MetaCyc_GI6B_334_MONOMER or MetaCyc_GI6B_336_MONOMER or MetaCyc_GI6B_337_MONOMER or MetaCyc_GI6B_338_MONOMER or MetaCyc_GI6B_411_MONOMER or MetaCyc_GI6B_730_MONOMER or MetaCyc_GI6B_1705_MONOMER or MetaCyc_GI6B_1709_MONOMER.
- H2O + a [protein]-L-histidine + D-fructofuranose 1-phosphate(2-) ⇌ keto-D-fructose + 3'-phospho-L-histidine in the intracellular. MNXR61950_i (EC 2.7.1.69), encoded by MetaCyc_GI6B_332_MONOMER or MetaCyc_GI6B_333_MONOMER or MetaCyc_GI6B_334_MONOMER or MetaCyc_GI6B_336_MONOMER or MetaCyc_GI6B_337_MONOMER or MetaCyc_GI6B_338_MONOMER or MetaCyc_GI6B_411_MONOMER or MetaCyc_GI6B_730_MONOMER or MetaCyc_GI6B_1705_MONOMER or MetaCyc_GI6B_1709_MONOMER.
- sucrose + a 1-6-α-D-glucan ⇌ keto-D-fructose + a 1-6-α-D-glucan in the intracellular. MNXR19424_i (EC 2.4.1.125, 2.4.1.5), encoded by MetaCyc_GI6B_645_MONOMER or MetaCyc_GI6B_664_MONOMER or MetaCyc_GI6B_688_MONOMER or MetaCyc_GI6B_1211_MONOMER or MetaCyc_GI6B_1213_MONOMER or MetaCyc_GI6B_1214_MONOMER.
- H2O + 1(F)-beta-D-fructosylsucrose ⇌ keto-D-fructose + sucrose in the intracellular. MNXR63194_i (EC 3.2.1.80), encoded by MetaCyc_GI6B_791_MONOMER.
- H(+) + ADP + beta-D-fructofuranose 6-phosphate(2-) ⇌ keto-D-fructose + ATP in the intracellular. MNXR37417_i (EC 2.7.1.4), encoded by MetaCyc_GI6B_1825_MONOMER.
- sucrose + 6-kestotriose ⇌ 6,6-kestotetraose + beta-D-glucose in the intracellular. MNXR63685_i (EC 2.4.1.10), encoded by MetaCyc_GI6B_358_MONOMER.
- beta-D-glucose + 1,6-kestotetraose ⇌ sucrose + 1(F)-beta-D-fructosylsucrose in the intracellular. MNXR63192_i (EC 2.4.1.10), encoded by MetaCyc_GI6B_358_MONOMER.
- sucrose + 1(F)-beta-D-fructosylsucrose ⇌ sucrose + 6G-kestotriose in the intracellular. MNXR63190_i (EC 2.4.1.-), no gene assigned.
- beta-D-glucose + fructan ⇌ fructan + sucrose in the intracellular. MNXR37171_i (EC 2.4.1.10), encoded by MetaCyc_GI6B_358_MONOMER.
- beta-D-glucose + 6-kestotriose ⇌ 2 sucrose in the intracellular. MNXR63191_i (EC 2.4.1.10), encoded by MetaCyc_GI6B_358_MONOMER.
- sucrose + 3'-phospho-L-histidine ⇌ a [protein]-L-histidine + sugar phosphate in the intracellular. MNXR61610_i (EC 2.7.1.69), encoded by MetaCyc_GI6B_332_MONOMER or MetaCyc_GI6B_333_MONOMER or MetaCyc_GI6B_334_MONOMER or MetaCyc_GI6B_336_MONOMER or MetaCyc_GI6B_337_MONOMER or MetaCyc_GI6B_338_MONOMER or MetaCyc_GI6B_411_MONOMER or MetaCyc_GI6B_730_MONOMER or MetaCyc_GI6B_1705_MONOMER or MetaCyc_GI6B_1709_MONOMER.
- H(+) + a protein N-phospho-L-histidine + ADP ⇌ ATP + a [protein]-L-histidine in the intracellular. MNXR19579_i (EC 2.7.13.3), encoded by MetaCyc_GI6B_488_MONOMER or MetaCyc_GI6B_783_MONOMER or MetaCyc_GI6B_1611_MONOMER or MetaCyc_GI6B_1795_MONOMER or MetaCyc_GI6B_1796_MONOMER or MetaCyc_GI6B_1916_MONOMER or MetaCyc_GI6B_1919_MONOMER or MetaCyc_GI6B_324_MONOMER or MetaCyc_GI6B_442_MONOMER or MetaCyc_GI6B_671_MONOMER or MetaCyc_GI6B_712_MONOMER or MetaCyc_GI6B_769_MONOMER or MetaCyc_GI6B_858_MONOMER or MetaCyc_GI6B_927_MONOMER or MetaCyc_GI6B_1134_MONOMER.
- 2 1(F)-beta-D-fructosylsucrose ⇌ sucrose + 1,1-kestotetraose in the intracellular. MNXR63189_i (EC 2.4.1.100), no gene assigned.
- beta-D-glucose + 1(F)-beta-D-fructosylsucrose ⇌ sucrose in the intracellular. MNXR63188_i (EC 2.4.1.99), no gene assigned.
- beta-D-glucose + L-glutamine residue ⇌ an ubiquinol + D-glucono-1,5-lactone in the intracellular. MNXR61961_i (EC 1.1.5.2), no gene assigned.
- (S)-dihydroorotate + L-glutamine residue ⇌ an ubiquinol + orotate in the intracellular. MNXR63948_i (EC 1.3.5.2, 1.3.99.11), encoded by MetaCyc_GI6B_1003_MONOMER or MetaCyc_GI6B_1186_MONOMER.
- H2O + 6-phosphonato-beta-D-glucosyl-(1->4)-D-glucose(2-) ⇌ beta-D-glucose + beta-D-glucose 6-phosphate(2-) in the intracellular. MNXR61839_i (EC 3.2.1.86), encoded by MetaCyc_GI6B_1082_MONOMER or MetaCyc_GI6B_1710_MONOMER or MetaCyc_GI6B_1711_MONOMER or MetaCyc_GI6B_1717_MONOMER.
- H2O + alpha-lactose ⇌ beta-D-glucose + beta-D-galactose in the intracellular. MNXR61892_i (EC 3.2.1.108, 3.2.1.23), encoded by MetaCyc_GI6B_722_MONOMER.
- H2O + 3'-ketolactose ⇌ beta-D-glucose + 3-keto-beta-D-galactose in the intracellular. 3-Ketolactose galactohydrolase (EC 3.2.1.23), encoded by MetaCyc_GI6B_722_MONOMER.
- H2O + alpha,alpha-trehalose 6-phosphate(2-) ⇌ beta-D-glucose + beta-D-glucose 6-phosphate(2-) in the intracellular. MNXR24841_i (EC 3.2.1.93), encoded by MetaCyc_GI6B_1986_MONOMER.
- H2O + methyl β-D-glucoside 6-phosphate ⇌ methanol + beta-D-glucose 6-phosphate(2-) in the intracellular. MNXR63976_i (EC 3.2.1.86), encoded by MetaCyc_GI6B_1082_MONOMER or MetaCyc_GI6B_1710_MONOMER or MetaCyc_GI6B_1711_MONOMER or MetaCyc_GI6B_1717_MONOMER.
- beta-D-fructofuranose + beta-D-glucose 6-phosphate(2-) ⇌ sucrose 6(F)-phosphate(2-) + H2O in the intracellular. MNXR19759_i (EC 3.2.1.26), encoded by MetaCyc_GI6B_1827_MONOMER.
- H(+) + methanol + salicylate ⇌ methyl salicylate + H2O in the intracellular. MNXR24752_i (EC 3.1.1.1), encoded by MetaCyc_GI6B_1514_MONOMER.
- H2O + methyl (-)-jasmonate ⇌ H(+) + methanol + jasmonate in the intracellular. MNXR62209_i (EC 3.1.1.1), encoded by MetaCyc_GI6B_1514_MONOMER.
- H(+) + methanol + indole-3-acetate ⇌ methyl indole-3-acetate + H2O in the intracellular. MNXR21002_i (EC 3.1.1.1), encoded by MetaCyc_GI6B_1514_MONOMER.
- H2O + XXLG xyloglucan oligosaccharide ⇌ beta-D-galactose + XXXG xyloglucan oligosaccharide in the intracellular. MNXR22116_i (EC 3.2.1.23), encoded by MetaCyc_GI6B_722_MONOMER.
- H2O + a beta-D-galactoside ⇌ beta-D-galactose + a non galactosylated galactose acceptor in the intracellular. MNXR61701_i (EC 3.2.1.23), encoded by MetaCyc_GI6B_722_MONOMER.
- 2 H2O + XLLG xyloglucan oligosaccharide ⇌ 2 beta-D-galactose + XXXG xyloglucan oligosaccharide in the intracellular. MNXR22118_i (EC 3.2.1.23), encoded by MetaCyc_GI6B_722_MONOMER.
- H2O + XLXG xyloglucan oligosaccharide ⇌ beta-D-galactose + XXXG xyloglucan oligosaccharide in the intracellular. MNXR22117_i (EC 3.2.1.23), encoded by MetaCyc_GI6B_722_MONOMER.
- beta-D-galactose ⇌ alpha-D-galactose in the intracellular. MNXR8754_i (EC 5.1.3.3, 5.1.3.-), encoded by MetaCyc_GI6B_720_MONOMER.
- H(+) + alpha-D-galactose 1-phosphate(2-) + ADP ⇌ ATP + alpha-D-galactose in the intracellular. MNXR20373_i (EC 2.7.1.6), encoded by MetaCyc_GI6B_717_MONOMER.
- 2 a biotinylated [BCCP monomer] ⇌ a biotinylated [BCCP dimer] in the intracellular. MNXR22800_i, no gene assigned.
- a biotinylated [BCCP dimer] + malonyl-CoA ⇌ a carboxylated-biotinylated [BCCP dimer] + acetyl-CoA(4-) in the intracellular. MNXR63875_i (EC 6.4.1.2), encoded by MetaCyc_GI6B_401_MONOMER or MetaCyc_GI6B_404_MONOMER or MetaCyc_GI6B_405_MONOMER or MetaCyc_GI6B_406_MONOMER.
- H2O + acetyl-CoA(4-) + acetoacetyl-CoA ⇌ H(+) + CoA + (3S)-3-hydroxy-3-methylglutaryl-CoA(5-) in the intracellular. MNXR61984_i (EC 2.3.3.10), encoded by MetaCyc_GI6B_1488_MONOMER.
- CoA + 3-oxo-5,6-dehydrosuberyl-CoA ⇌ acetyl-CoA(4-) + 2,3-dehydroadipyl-CoA in the intracellular. MNXR63950_i (EC 2.3.1.16, 2.3.1.n11), no gene assigned.
- H2O + 2,3-dehydroadipyl-CoA ⇌ 3-hydroxyadipyl-CoA in the intracellular. MNXR63951_i (EC 4.2.1.17), encoded by MetaCyc_GI6B_393_MONOMER or MetaCyc_GI6B_394_MONOMER.
- CoA + 3-oxoadipyl-CoA(5-) ⇌ acetyl-CoA(4-) + succinyl-CoA in the intracellular. MNXR63213_i (EC 2.3.1.174), no gene assigned.
- CoA + O-succinyl-L-homoserinate(1-) ⇌ L-homoserine zwitterion + succinyl-CoA in the intracellular. MNXR61980_i (EC 2.3.1.46), encoded by MetaCyc_GI6B_1201_MONOMER.
- H2O + (S)-2,3,4,5-tetrahydrodipicolinate(2-) + succinyl-CoA ⇌ CoA + L-2-succinylamino-6-oxoheptanedioate(3-) in the intracellular. MNXR64196_i (EC 2.3.1.117), encoded by MetaCyc_GI6B_1939_MONOMER.
- CoA + a ribosomal protein-N-acetyl-L-alanine ⇌ acetyl-CoA(4-) + a ribosomal protein-L-alanine in the intracellular. MNXR19372_i (EC 2.3.1.128), encoded by MetaCyc_GI6B_1204_MONOMER or MetaCyc_GI6B_1869_MONOMER.
- CoA + 3-oxo-fatty acyl-CoA(4-) ⇌ acetyl-CoA(4-) + a 2,3,4-saturated fatty acyl CoA in the intracellular. MNXR61995_i (EC 2.3.1.16), no gene assigned.
- H2O + a 2,3,4-saturated fatty acyl CoA ⇌ H(+) + CoA + a 2,3,4-saturated fatty acid in the intracellular. MNXR64197_i (EC 3.1.2.2), encoded by MetaCyc_GI6B_244_MONOMER.
- diphosphate(3-) + AMP + a 2,3,4-saturated fatty acyl CoA ⇌ CoA + ATP + a 2,3,4-saturated fatty acid in the intracellular. MNXR61858_i (EC 6.2.1.3), no gene assigned.
- CoA + acetoacetyl-CoA ⇌ 2 acetyl-CoA(4-) in the intracellular. MNXR61851_i (EC 2.3.1.9), no gene assigned.
- H2O + cystathionine ⇌ homocysteine zwitterion + NH4(+) + pyruvate in the intracellular. Cystathionine L-homocysteine-lyase (deaminating) (EC 4.4.1.8), encoded by SALIVB_0350.
- H(+) + 2 L-methionine zwitterion ⇌ S-methyl-L-methionine zwitterion + homocysteine zwitterion in the intracellular. MNXR2930_i (EC 2.1.1.10), encoded by MetaCyc_GI6B_1481_MONOMER.
- H(+) + pyridoxal 5'-phosphate + 4 H2O + phosphate ⇌ NH4(+) + D-glyceraldehyde 3-phosphate + D-ribose 5-phosphate in the intracellular. pyridoxal 5'-phosphate synthase (glutamine hydrolyzing) (EC 4.3.3.6), encoded by MetaCyc_GI6B_655_MONOMER.
- H(+) + pyridoxal 5'-phosphate + 3 H2O + L-glutamate + phosphate ⇌ L-glutamine zwitterion + D-glyceraldehyde 3-phosphate + D-ribose 5-phosphate in the intracellular. pyridoxal 5'-phosphate synthase (glutamine hydrolyzing) (EC 4.3.3.6), encoded by MetaCyc_GI6B_655_MONOMER.
- L-glutamate + N-acetylglutaminylglutamine amide ⇌ L-glutamine zwitterion + N-acetylglutaminylglutamine in the intracellular. MNXR63001_i, encoded by MetaCyc_GI6B_656_MONOMER.
- N-acetylmuramoyl-L-alanyl-D-isoglutaminyl-N-(β-D-asparatyl)-L-lysyl-D-alanine-diphosphoundecaprenyl-N-acetylglucosamine + NH4(+) ⇌ N-acetylmuramoyl-L-alanyl-D-isoglutaminyl-N-(β-D-asparaginyl)-L-lysyl-D-alanine-diphosphoundecaprenyl-N-acetylglucosamine + H2O in the intracellular. MNXR21402_i, no gene assigned.
- H(+) + a peptidoglycan dimer (tetrapeptide) + Undecaprenyl diphosphate ⇌ 2 N-acetylmuramoyl-L-alanyl-D-isoglutaminyl-N-(β-D-asparaginyl)-L-lysyl-D-alanine-diphosphoundecaprenyl-N-acetylglucosamine in the intracellular. MNXR62355_i (EC 2.4.1.129), encoded by MetaCyc_GI6B_259_MONOMER or MetaCyc_GI6B_1971_MONOMER.
- H(+) + N-acetylmuramoyl-L-alanyl-D-glutamyl-L-lysyl-D-alanine-diphosphoundecaprenyl-N-acetylglucosamine + NH4(+) ⇌ H(+) + N-acetylmuramoyl-L-alanyl-D-isoglutaminyl-L-lysyl-D-alanyl-diphosphoundecaprenyl-N-acetylglucosamine + H2O in the intracellular. MNXR21404_i, no gene assigned.
- H(+) + N-acetylmuramoyl-L-alanyl-D-isoglutaminyl-N-(β-D-asparatyl)-L-lysyl-D-alanine-diphosphoundecaprenyl-N-acetylglucosamine + ADP + phosphate ⇌ N-acetylmuramoyl-L-alanyl-D-isoglutaminyl-L-lysyl-D-alanyl-diphosphoundecaprenyl-N-acetylglucosamine + ATP + D-aspartate(1-) in the intracellular. MNXR21403_i (EC 6.3.1.12), no gene assigned.
- H(+) + NH4(+) ⇌ NH4(+) in the intracellular. MNXR24226_i, no gene assigned.
- H(+) + 2-iminoacetate + H2O ⇌ NH4(+) + glyoxylate in the intracellular. MNXR62931_i (EC 1.4.3.19), no gene assigned.
- H2O + 4-aminoimidazole ⇌ 2 H(+) + NH4(+) + 4-imidazolone in the intracellular. MNXR37249_i (EC 3.5.4.8), no gene assigned.
- H(+) + H2O + 4-imidazolone ⇌ N-formimidoylglycine zwitterion in the intracellular. MNXR37275_i (EC 3.5.2.-), no gene assigned.
- H(+) + H2O + undecaprenyldiphospho-N-acetyl-(N-acetylglucosaminyl)muramoyl-L-alanyl-D-isoglutaminyl-L-lysyl-D-alanyl-D-alanine ⇌ H(+) + undecaprenyldiphosphonato-N-acetyl-(N-acetylglucosaminyl)muramoyl-L-alanyl-gamma-D-glutamyl-L-lysyl-D-alanyl-D-alanine + NH4(+) in the intracellular. MNXR21398_i, no gene assigned.
- undecaprenyldiphosphonato-N-acetyl-(N-acetylglucosaminyl)muramoyl-L-alanyl-gamma-D-glutamyl-L-lysyl-D-alanyl-D-alanine + peptidoglycan ⇌ peptidoglycan + Undecaprenyl diphosphate in the intracellular. MNXR61525_i (EC 2.4.1.129), encoded by MetaCyc_GI6B_259_MONOMER or MetaCyc_GI6B_1971_MONOMER.
- a prenyl-P-P-GlcNAc-ManNAc-P-Gro-(P-Gro)m-(Glc)n + peptidoglycan ⇌ a peptidoglycan-P-GlcNAc-ManNAc-P-Gro-(P-Gro)m(Glc)n + ditrans,octacis-undecaprenyl phosphate in the intracellular. MNXR64195_i (EC 2.7.8.-), no gene assigned.
- ditrans,octacis-undecaprenyl phosphate + UDP-N-acetylmuramoyl-L-alanyl-γ-D-glutamyl-L-lysyl-D-alanine ⇌ N-acetylmuramoyl-L-alanyl-γ-D-glutamyl-L-lysyl- D-alanyl-diphosphoundecaprenol + UMP(2-) in the intracellular. MNXR37391_i (EC 2.7.8.13), encoded by MetaCyc_GI6B_1777_MONOMER.
- H(+) + N-acetylmuramoyl-L-alanyl-D-glutamyl-L-lysyl-D-alanine-diphosphoundecaprenyl-N-acetylglucosamine + UDP ⇌ N-acetylmuramoyl-L-alanyl-γ-D-glutamyl-L-lysyl- D-alanyl-diphosphoundecaprenol + UDP-N-acetyl-alpha-D-glucosamine(2-) in the intracellular. MNXR62354_i (EC 2.4.1.227), encoded by MetaCyc_GI6B_1284_MONOMER.
- H(+) + N-acetylglucosamine--N-acetylmuramyl-(pentapeptide) pyrophosphoryl-decaprenol + UDP ⇌ N-acetylmuramoyl-pentapeptide-diphospho-decaprenol + UDP-N-acetyl-alpha-D-glucosamine(2-) in the intracellular. MNXR62270_i (EC 2.4.1.227), encoded by MetaCyc_GI6B_1284_MONOMER.
- UDP-N-acetylmuramoyl-L-alanyl-D-glutamyl-6-carboxy-L-lysyl-D-alanyl-D-alanine + trans,octacis-decaprenyl phosphate ⇌ N-acetylmuramoyl-pentapeptide-diphospho-decaprenol + UMP(2-) in the intracellular. MNXR62269_i (EC 2.7.8.-), encoded by MetaCyc_GI6B_1777_MONOMER.
- UDP-N-acetylmuramoyl-L-alanyl-gamma-D-glutamyl-L-lysyl-D-alanyl-D-alanine(3-) + ditrans,octacis-undecaprenyl phosphate ⇌ undecaprenyldiphosphonato-N-acetylmuramoyl-L-alanyl-D-gamma-glutamyl-L-lysyl-D-alanyl-D-alanine + UMP(2-) in the intracellular. MNXR36198_i (EC 2.7.8.13), encoded by MetaCyc_GI6B_1777_MONOMER.
- UMP(2-) + H2O ⇌ uridine + phosphate in the intracellular. RXN-14025, encoded by MetaCyc_GI6B_186_MONOMER.
- UDP-N-acetyl-alpha-D-glucosamine(2-) + ditrans,octacis-undecaprenyl phosphate ⇌ N-acetyl-D-glucosaminyldiphospho-ditrans,octacis-undecaprenol + UMP(2-) in the intracellular. UDP-N-acetyl-D-glucosamine:undecaprenyl-phosphate N-acetyl-D-glucosamine phosphotransferase (EC 2.7.8.33), encoded by MetaCyc_GI6B_203_MONOMER.
- H(+) + UDP + N-acetyl-beta-D-mannosaminyl-(1->4)-N-acetyl-D-glucosaminyl undecaprenyl diphosphate ⇌ N-acetyl-D-glucosaminyldiphospho-ditrans,octacis-undecaprenol + UDP-N-acetyl-alpha-D-mannosamine in the intracellular. UDP-N-acetyl-D-mannosamine:N-acetyl-beta-D-glucosaminyldiphosphoundecaprenol beta-1,4-N-acetylmannosaminyltransferase (EC 2.4.1.187), encoded by MetaCyc_GI6B_1096_MONOMER.
- H(+) + a 6-(N-acetyl-D-glucosaminyl)-1-phosphatidyl-1D-myo-inositol + UDP ⇌ UDP-N-acetyl-alpha-D-glucosamine(2-) + a 1-phosphatidyl-1D-myo-inositol in the intracellular. MNXR61552_i (EC 2.4.1.198), encoded by MetaCyc_GI6B_1497_MONOMER.
- H(+) + UDP + N-acetyl-β-D-glucosaminyl-1,6-β-D-galactosyl-1,4-N-acetyl-D-glucosaminyl-[glycoprotein] ⇌ UDP-N-acetyl-alpha-D-glucosamine(2-) + β-D-galactosyl-1,4-N-acetyl-β-D-glucosaminyl-[glycoprotein] in the intracellular. MNXR61538_i (EC 2.4.1.150), encoded by MetaCyc_GI6B_1145_MONOMER.
- H2O + peptidoglycan ⇌ N-acetylmuramate + a peptide in the intracellular. MNXR61806_i (EC 3.4.24.32, 3.5.1.28), encoded by MetaCyc_GI6B_148_MONOMER or MetaCyc_GI6B_892_MONOMER or MetaCyc_GI6B_1326_MONOMER.
- protein polypeptide chain ⇌ a peptide in the intracellular. MNXR61742_i (EC 3.4.11.15, 3.4.11.20, 3.4.11.21, 3.4.11.3, 3.4.11.6, 3.4.18.1, 3.4.21.-, 3.4.21.1, 3.4.21.10, 3.4.21.100, 3.4.21.102, 3.4.21.103, 3.4.21.106, 3.4.21.107, 3.4.21.108, 3.4.21.109, 3.4.21.112, 3.4.21.117, 3.4.21.118, 3.4.21.12, 3.4.21.19, 3.4.21.2, 3.4.21.20, 3.4.21.25, 3.4.21.26, 3.4.21.3, 3.4.21.34, 3.4.21.35, 3.4.21.36, 3.4.21.37, 3.4.21.39, 3.4.21.4, 3.4.21.48, 3.4.21.49, 3.4.21.50, 3.4.21.53, 3.4.21.57, 3.4.21.59, 3.4.21.61, 3.4.21.62, 3.4.21.63, 3.4.21.64, 3.4.21.65, 3.4.21.66, 3.4.21.67, 3.4.21.70, 3.4.21.71, 3.4.21.76, 3.4.21.78, 3.4.21.79, 3.4.21.80, 3.4.21.81, 3.4.21.82, 3.4.21.90, 3.4.21.91, 3.4.21.92, 3.4.21.93, 3.4.21.94, 3.4.21.96, 3.4.21.97, 3.4.21.99, 3.4.22.1, 3.4.22.10, 3.4.22.15, 3.4.22.16, 3.4.22.2, 3.4.22.25, 3.4.22.27, 3.4.22.3, 3.4.22.30, 3.4.22.31, 3.4.22.32, 3.4.22.33, 3.4.22.34, 3.4.22.35, 3.4.22.37, 3.4.22.38, 3.4.22.39, 3.4.22.41, 3.4.22.42, 3.4.22.43, 3.4.22.44, 3.4.22.46, 3.4.22.47, 3.4.22.48, 3.4.22.50, 3.4.22.51, 3.4.22.52, 3.4.22.6, 3.4.22.67, 3.4.22.7, 3.4.22.8, 3.4.23.1, 3.4.23.12, 3.4.23.16, 3.4.23.18, 3.4.23.19, 3.4.23.2, 3.4.23.20, 3.4.23.21, 3.4.23.22, 3.4.23.23, 3.4.23.24, 3.4.23.25, 3.4.23.26, 3.4.23.28, 3.4.23.29, 3.4.23.3, 3.4.23.30, 3.4.23.31, 3.4.23.32, 3.4.23.34, 3.4.23.40, 3.4.23.41, 3.4.23.42, 3.4.23.44, 3.4.23.47, 3.4.23.49, 3.4.23.5, 3.4.24.1, 3.4.24.11, 3.4.24.12, 3.4.24.15, 3.4.24.17, 3.4.24.18, 3.4.24.20, 3.4.24.21, 3.4.24.22, 3.4.24.23, 3.4.24.24, 3.4.24.25, 3.4.24.26, 3.4.24.27, 3.4.24.28, 3.4.24.29, 3.4.24.30, 3.4.24.31, 3.4.24.33, 3.4.24.34, 3.4.24.35, 3.4.24.36, 3.4.24.37, 3.4.24.38, 3.4.24.39, 3.4.24.40, 3.4.24.41, 3.4.24.42, 3.4.24.43, 3.4.24.44, 3.4.24.45, 3.4.24.46, 3.4.24.47, 3.4.24.48, 3.4.24.49, 3.4.24.50, 3.4.24.51, 3.4.24.52, 3.4.24.53, 3.4.24.54, 3.4.24.6, 3.4.24.60, 3.4.24.61, 3.4.24.62, 3.4.24.63, 3.4.24.65, 3.4.24.66, 3.4.24.67, 3.4.24.69, 3.4.24.72, 3.4.24.73, 3.4.24.74, 3.4.24.78, 3.4.24.81, 3.4.24.83, 3.4.24.85, 3.4.25.1, 5.3.4.1), encoded by MetaCyc_GI6B_1078_MONOMER or MetaCyc_GI6B_1344_MONOMER or MetaCyc_GI6B_1448_MONOMER or MetaCyc_GI6B_360_MONOMER or MetaCyc_GI6B_1735_MONOMER or MetaCyc_GI6B_695_MONOMER or MetaCyc_GI6B_1985_MONOMER.
- H2O + protein polypeptide chain ⇌ a peptide + dipeptide in the intracellular. MNXR61754_i (EC 3.4.14.11), encoded by MetaCyc_GI6B_1755_MONOMER.
- H2O + tripeptide ⇌ an L-amino acid + dipeptide in the intracellular. MNXR61746_i (EC 3.4.11.4), encoded by MetaCyc_GI6B_1113_MONOMER.
- H2O + protein polypeptide chain ⇌ an L-amino acid + a peptide in the intracellular. MNXR61741_i (EC 3.4.11.-, 3.4.11.13, 3.4.11.22, 3.4.11.23), encoded by MetaCyc_GI6B_99_MONOMER or MetaCyc_GI6B_1953_MONOMER.
- H2O + a peptide ⇌ an L-amino acid + a peptide in the intracellular. MNXR61739_i (EC 3.4.11.1, 3.4.11.14, 3.4.11.16, 3.4.11.9, 3.4.16.5, 3.4.17.1, 3.4.17.18, 3.4.17.19), encoded by MetaCyc_GI6B_99_MONOMER or MetaCyc_GI6B_1953_MONOMER.
- L-proline + an L-amino acid ⇌ a dipeptide with proline at carboxy terminal + H2O in the intracellular. MNXR36926_i (EC 3.4.13.9), encoded by MetaCyc_GI6B_370_MONOMER or MetaCyc_GI6B_1423_MONOMER.
- an L-amino acid + L-aspartate(1-) ⇌ a dipetide with aspartate at N-terminal + H2O in the intracellular. MNXR36924_i (EC 3.4.13.21), encoded by MetaCyc_GI6B_886_MONOMER.
- H2O + protein polypeptide chain ⇌ a peptide in the intracellular. MNXR61807_i (EC 3.4.24.-, 3.4.24.55, 3.4.24.76, 3.4.24.77), encoded by MetaCyc_GI6B_1344_MONOMER.
- oligopeptide ⇌ a peptide in the intracellular. MNXR61783_i (EC 3.4.21.83, 3.4.24.16, 3.4.24.70), encoded by MetaCyc_GI6B_1344_MONOMER.
- H2O + a protein with N-terminal methionine ⇌ L-methionine zwitterion + a peptide in the intracellular. MNXR61744_i (EC 3.4.11.18), encoded by MetaCyc_GI6B_1626_MONOMER.
- thioredoxin + a protein-L-methionine-(R)-S-oxide ⇌ thioredoxin disulfide + H2O + L-methionine zwitterion in the intracellular. MNXR61474_i (EC 1.8.4.12), encoded by MetaCyc_GI6B_760_MONOMER.
- thioredoxin ⇌ thioredoxin disulfide + 2 e(-) in the intracellular. MNXR64198_i, no gene assigned.
- H2O + a O-sialoglycoprotein ⇌ a peptide in the intracellular. MNXR61809_i (EC 3.4.24.57), encoded by MetaCyc_GI6B_1868_MONOMER or MetaCyc_GI6B_1870_MONOMER.
- H2O + a peptide with a leader sequence ⇌ a leader sequence + a peptide in the intracellular. MNXR61786_i (EC 3.4.21.89), encoded by MetaCyc_GI6B_1115_MONOMER or MetaCyc_GI6B_1864_MONOMER.
- H(+) + a peptidoglycan tetramer with L,D cross-links (L-lys-D-Asn-L-Lys) + 4 D-alanine zwitterion + Undecaprenyl diphosphate ⇌ 2 a peptidoglycan dimer (tetrapeptide) + 3 H2O in the intracellular. MNXR62356_i (EC 3.4.16.-), no gene assigned.
- H(+) + a peptidoglycan with D,D cross-link (S. aureus) + 4 D-alanine zwitterion + Undecaprenyl diphosphate ⇌ 2 a peptidoglycan dimer (S. aureus) + 3 H2O in the intracellular. MNXR62278_i (EC 3.4.16.4), encoded by MetaCyc_GI6B_114_MONOMER or MetaCyc_GI6B_115_MONOMER or MetaCyc_GI6B_147_MONOMER or MetaCyc_GI6B_1074_MONOMER.
- H(+) + a peptidoglycan dimer (S. aureus) + Undecaprenyl diphosphate ⇌ 2 undecaprenyldiphospho-N-acetyl-(N-acetylglucosaminyl)muramoyl-L-alanyl-D-isoglutaminyl-(glycyl)5-L-lysyl-D-alanyl-D-alanine in the intracellular. MNXR62347_i (EC 2.4.1.129), encoded by MetaCyc_GI6B_259_MONOMER or MetaCyc_GI6B_1971_MONOMER.
- H(+) + a peptidoglycan with D,D cross-link (E. faecium) + 4 D-alanine zwitterion + Undecaprenyl diphosphate ⇌ 2 a peptidoglycan dimer (E. faeciums) + 3 H2O in the intracellular. MNXR62358_i (EC 3.4.16.4), encoded by MetaCyc_GI6B_114_MONOMER or MetaCyc_GI6B_115_MONOMER or MetaCyc_GI6B_147_MONOMER or MetaCyc_GI6B_1074_MONOMER.
- H(+) + a peptidoglycan dimer (E. faeciums) + Undecaprenyl diphosphate ⇌ 2 N-acetylmuramoyl-L-alanyl-D-isoglutaminyl-N-(β-D-asparaginyl)-L-lysyl-D-alanyl-D-alanine-diphosphoundecaprenyl-N-acetylglucosamine in the intracellular. MNXR62357_i (EC 2.4.1.129), encoded by MetaCyc_GI6B_259_MONOMER or MetaCyc_GI6B_1971_MONOMER.
- a peptidoglycan dimer (meso-diaminopimelate containing) + 2 H2O ⇌ a peptidoglycan with D,D cross-links (meso-diaminopimelate containing) + 2 D-alanine zwitterion + Undecaprenyl diphosphate in the intracellular. MNXR62348_i (EC 3.4.16.4), encoded by MetaCyc_GI6B_114_MONOMER or MetaCyc_GI6B_115_MONOMER or MetaCyc_GI6B_147_MONOMER or MetaCyc_GI6B_1074_MONOMER.
- 4 H2O + 2 a peptidoglycan dimer (mycobacteria) ⇌ H(+) + a peptidoglycan with D,D cross-links (mycobacteria) + 4 D-alanine zwitterion + ω, mono-trans,octa-cis-decaprenyl diphosphate in the intracellular. MNXR21182_i, encoded by MetaCyc_GI6B_259_MONOMER.
- H(+) + ω, mono-trans,octa-cis-decaprenyl diphosphate + a peptidoglycan dimer (mycobacteria) ⇌ 2 N-acetylglucosamine--N-acetylmuramyl-(pentapeptide) pyrophosphoryl-decaprenol in the intracellular. MNXR21372_i (EC 2.4.1.-), encoded by MetaCyc_GI6B_259_MONOMER.
- 4 H2O + 2 a peptidoglycan dimer (mycobacteria) ⇌ H(+) + a peptidoglycan with L,D cross-links (mycobacteria) + 4 D-alanine zwitterion + ω, mono-trans,octa-cis-decaprenyl diphosphate in the intracellular. MNXR21181_i, no gene assigned.
- D-alanine zwitterion + UDP-N-acetylmuramoyl-L-alanyl-γ-D-glutamyl-L-lysyl-D-alanine ⇌ UDP-N-acetylmuramoyl-L-alanyl-gamma-D-glutamyl-L-lysyl-D-alanyl-D-alanine(3-) + H2O in the intracellular. MNXR35070_i (EC 3.4.17.14), no gene assigned.
- H(+) + UDP-N-acetylmuramoyl-L-alanyl-gamma-D-glutamyl-L-lysyl-D-alanyl-D-alanine(3-) + ADP + phosphate ⇌ ATP + D-alanyl-D-alanine + UDP-N-acetylmuramoyl-L-alanyl-D-gamma-glutamyl-L-lysine(3-) in the intracellular. MNXR26369_i (EC 6.3.2.10), encoded by MetaCyc_GI6B_1645_MONOMER.
- D-alanine zwitterion + a N-acetylglucosamine--N-acetylmuramyl-(tetrapeptide) pyrophosphoryl-undecaprenol ⇌ a lipid II + H2O in the intracellular. MNXR19851_i (EC 3.4.16.4), encoded by MetaCyc_GI6B_114_MONOMER or MetaCyc_GI6B_115_MONOMER or MetaCyc_GI6B_147_MONOMER or MetaCyc_GI6B_1074_MONOMER.
- H(+) + a peptidoglycan dimer (meso-diaminopimelate containing) + Undecaprenyl diphosphate ⇌ 2 N-acetylmuramoyl-L-alanyl-D-glutamyl-meso-2,6-diaminopimelyl-D-alanyl-D-alanine-diphosphoundecaprenyl-N-acetylglucosamine in the intracellular. MNXR63920_i (EC 2.4.1.129), encoded by MetaCyc_GI6B_259_MONOMER or MetaCyc_GI6B_1971_MONOMER.
- pyruvate + 2-Hydroxyethyl-ThPP ⇌ H(+) + 2-acetyllactate + Thiamine diphosphate in the intracellular. 2-Acetolactate pyruvate-lyase (carboxylating) (EC 2.2.1.6), encoded by SALIVB_0952 or SALIVB_2010 or SALIVB_2011.
- H(+) + AMP + Thiamine diphosphate ⇌ ATP + thiamine(1+) in the intracellular. MNXR57101_i (EC 2.7.6.2), encoded by MetaCyc_GI6B_1887_MONOMER.
- pyruvate + an electron-transfer-related quinol ⇌ an electron-transfer-related quinone + (R)-lactate in the intracellular. MNXR49244_i (EC 1.1.5.-), no gene assigned.
- H(+) + NADH(2-) + a [2-oxoglutarate dehydrogenase E2 protein] N6-lipoyl-L-lysine ⇌ a [2-oxoglutarate dehydrogenase E2 protein] N6-dihydrolipoyl-L-lysine + NAD(+) in the intracellular. MNXR22917_i (EC 1.8.1.4), encoded by MetaCyc_GI6B_1053_MONOMER or MetaCyc_GI6B_1513_MONOMER.
- H(+) + NADH(2-) + a [lipoyl-carrier protein] N6-lipoyl-L-lysine ⇌ a [lipoyl-carrier protein] N6-dihydrolipoyl-L-lysine + NAD(+) in the intracellular. MNXR61473_i (EC 1.8.1.4), encoded by MetaCyc_GI6B_1053_MONOMER or MetaCyc_GI6B_1513_MONOMER.
- H(+) + NADH(2-) + a crotonyl-[acp] ⇌ a butyryl-[acp] + NAD(+) in the intracellular. MNXR23948_i (EC 1.3.1.9), encoded by MetaCyc_GI6B_397_MONOMER.
- H(+) + a butyryl-[acp] + malonyl-CoA ⇌ CoA + CO(2) + a 3-oxo-hexanoyl-[acp] in the intracellular. MNXR63792_i (EC 2.3.1.41), encoded by MetaCyc_GI6B_395_MONOMER.
- CO(2) + a 3-oxo-hexanoyl-[acp] + holo-[acyl-carrier protein] ⇌ a butyryl-[acp] + a malonyl-[acp] in the intracellular. MNXR37880_i (EC 2.3.1.41), encoded by MetaCyc_GI6B_395_MONOMER.
- CO(2) + a 3-oxo-dodecanoyl-[acp] + holo-[acyl-carrier protein] ⇌ a decanoyl-[acp] + a malonyl-[acp] in the intracellular. MNXR37883_i (EC 2.3.1.41), encoded by MetaCyc_GI6B_395_MONOMER.
- H(+) + NADH(2-) + a trans-Δ2-decenoyl-[acp] ⇌ a decanoyl-[acp] + NAD(+) in the intracellular. MNXR23951_i (EC 1.3.1.9), encoded by MetaCyc_GI6B_397_MONOMER.
- H(+) + a decanoyl-[acp] + malonyl-CoA ⇌ CoA + CO(2) + a 3-oxo-dodecanoyl-[acp] in the intracellular. MNXR63795_i (EC 2.3.1.41), encoded by MetaCyc_GI6B_395_MONOMER.
- H(+) + a dodecanoyl-[acp] + malonyl-CoA ⇌ CoA + CO(2) + a 3-oxo-myristoyl-[acp] in the intracellular. MNXR63796_i (EC 2.3.1.41), encoded by MetaCyc_GI6B_395_MONOMER.
- a cis-delta19-C38:1-[acp] + a malonyl-[acp] ⇌ a cis-delta21-3-oxo-C40:1-[acp] + CO(2) + holo-[acyl-carrier protein] in the intracellular. MNXR64018_i (EC 2.3.1.41), encoded by MetaCyc_GI6B_395_MONOMER.
- a palmitoyl-[acp] + a malonyl-[acp] ⇌ a 3-oxo-stearoyl-[acp] + CO(2) + holo-[acyl-carrier protein] in the intracellular. RXN3O-1803, encoded by MetaCyc_GI6B_395_MONOMER.
- H(+) + a palmitoyl-[acp] + malonyl-CoA ⇌ a 3-oxo-stearoyl-[acp] + CoA + CO(2) in the intracellular. MNXR63788_i (EC 2.3.1.41), encoded by MetaCyc_GI6B_395_MONOMER.
- a cis-delta7-C26:1-[acp] + a malonyl-[acp] ⇌ a cis-delta9-3-oxo-C28:1-[acp] + CO(2) + holo-[acyl-carrier protein] in the intracellular. MNXR64033_i (EC 2.3.1.41), encoded by MetaCyc_GI6B_395_MONOMER.
- a 3-oxo-pimelyl-[acp] methyl ester + CO(2) + holo-[acyl-carrier protein] ⇌ a glutaryl-[acp] methyl ester + a malonyl-[acp] in the intracellular. MNXR37413_i (EC 2.3.1.41), encoded by MetaCyc_GI6B_395_MONOMER.
- a cis-delta15-C34:1-[acp] + a malonyl-[acp] ⇌ a cis-delta17-3-oxo-C36:1-[acp] + CO(2) + holo-[acyl-carrier protein] in the intracellular. MNXR64084_i (EC 2.3.1.41), encoded by MetaCyc_GI6B_395_MONOMER.
- CO(2) + a 3-oxoacyl-[acp] + holo-[acyl-carrier protein] ⇌ a 2,3,4-saturated fatty acyl-[acp] + a malonyl-[acp] in the intracellular. MNXR36837_i (EC 2.3.1.41), encoded by MetaCyc_GI6B_395_MONOMER.